One subsystem of blankName (saracardoso/Metabolic_Models), a genome-scale metabolic model of Homo sapiens: 21 reactions and 474 genes.

- cocaine + H2O -> benzoate + ecgonine-methyl ester + H+ in the cytosol. MAR08643 (EC 3.1.1.1, 3.1.1.84, 3.1.1.56), encoded by CES5A or CES3 or CES2 or CES1. KEGG R06728; MetaNetX MNXR110488. Closed in the default model.
- cocaine + H2O -> benzoate + ecgonine-methyl ester + H+ in the endoplasmic reticulum. MAR08645 (EC 3.1.1.84), encoded by CES2. KEGG R06728; MetaNetX MNXR96850.
- H2O + isomaltose -> 2 glucose in the extracellular. MAR09465 (EC 3.2.1.10), encoded by SI. PMID 17194452. KEGG R01718; MetaNetX MNXR101625, MNXR107140. Closed in the default model.
- hippurate + SAM -> H+ + O-methylhippurate + SAH in the cytosol. MAR09474 (EC 2.1.1.6), encoded by COMT or LRRC51 or TOMT. PMID 4436409. MetaNetX MNXR103614. Closed in the default model.
- 2 H2O + kinetensin -> kinetensin 1-3 + kinetensin 4-8 + leucine in the extracellular. MAR09483 (EC 3.4.21.59), encoded by TPSD1 or TPSAB1 or TPSB2. PMID 1800960. Closed in the default model.
- GTP + L-hydroxylysine <-> GDP + 5-Phosphonooxy-L-lysine in the cytosol. MAR09801 (EC 2.7.1.81), encoded by HYKK. KEGG R03378; MetaNetX MNXR100675.
- H2O + 5-Phosphonooxy-L-lysine -> 2-aminoadipate 6-semialdehyde + H+ + NH3 + Pi in the cytosol. MAR09807 (EC 4.2.3.134), encoded by PHYKPL. KEGG R10270; MetaNetX MNXR95619.
- H2O + lactose-6-phosphate -> lactose + Pi in the extracellular. MAR09556 (EC 3.2.1.23), encoded by LCT and GLB1L and GLB1 and TMPPE. PMID 3109378. KEGG R01679; MetaNetX MNXR105332. Closed in the default model.
- H2O + retinyl palmitate -> H+ + palmitate + retinol in the extracellular. MAR09561, encoded by CLPS. PMID 10769148, 8017323. KEGG R02368; MetaNetX MNXR125123.
- gamma-glutamyl-beta-cyanoalanine + H2O -> glutamate + H+ + L-3-cyanoalanine in the extracellular. MAR09571 (EC 2.3.2.2), encoded by GGT5 or GGT1 or GGTLC2 or GGT7 or GGT2P or GGT6 or GGTLC3. PMID 1968061. KEGG R03970; MetaNetX MNXR105361. Closed in the default model.
- glutamate + 2 H+ + L-3-cyanoalanine -> CO2 + gamma-glutamyl-3-aminopropiononitrile + H2O in the extracellular. MAR09572 (EC 2.3.2.2), encoded by GGT5 or GGT1 or GGTLC2 or GGT7 or GGT2P or GGT6 or GGTLC3. PMID 1968061. KEGG R03971; MetaNetX MNXR105362, MNXR108560. Closed in the default model.
- ATP + 2 D-alanine -> ADP + H+ + Pi + D-alanyl-D-alanine in the cytosol. Formation of Alanylalanine (EC 6.3.2.4), no gene assigned. Rhea 11225, 11224; KEGG R01150; MetaNetX MNXR95678.
- H2O + D-alanyl-D-alanine <-> 2 alanine in the cytosol. Hydrolysis of Alanylalanine, encoded by CNDP2 or CNDP1. PMID 6993048, 4652039, 4919261, 20178671, 12473676. MetaNetX MNXR95674.
- 2 [phosphorylase B] + 4 ATP -> [phosphorylase A] + 4 ADP in the cytosol. MAR09488 (EC 2.7.11.19), encoded by (PHKA1 and PHKB and PHKG1) or PHKA2 or CALM2 or PHKG2 or CALM3 or CALM1. KEGG R00076; MetaNetX MNXR106377.
- [phosphorylase A] + 4 H2O -> 2 [phosphorylase B] + 4 H+ + 4 Pi in the cytosol. MAR09489 (EC 3.1.3.17), no gene assigned. KEGG R00077; MetaNetX MNXR106378.
- MAM00190c + ATP -> [myosin light chain]-phosphate + ADP in the cytosol. MAR09493 (EC 2.7.11.18), encoded by MYLK or MYLK2 or OBSL1 or MYLK3 or MYLK4. KEGG R03150; MetaNetX MNXR107985. Closed in the default model.
- [myosin light chain]-phosphate + H2O -> MAM00190c + H+ + Pi in the cytosol. MAR09494 (EC 3.1.3.53), no gene assigned. KEGG R03151; MetaNetX MNXR107986. Closed in the default model.
- [pyruvate dehydrogenase (acetyl transferring)]-phosphate + H2O -> [pyruvate dehydrogenase (acetyl transferring)] + Pi in the cytosol. MAR09516 (EC 3.1.3.43), encoded by PDP1 or PDP2. KEGG R03450; MetaNetX MNXR108180.
- [pyruvate dehydrogenase (acetyl transferring)] + ATP -> [pyruvate dehydrogenase (acetyl transferring)]-phosphate + ADP + H+ in the cytosol. MAR09517 (EC 2.7.11.2), encoded by PDK4 or PDK2 or PDK3 or PDK1. KEGG R03449; MetaNetX MNXR108179.
- [protein] + ATP -> ADP + phosphoprotein in the cytosol. MAR09577 (EC 2.7.11.1, 2.7.11.8, 2.7.11.9, 2.7.11.10, 2.7.11.11, 2.7.11.12, 2.7.11.13, 2.7.11.17, 2.7.11.21, 2.7.11.22, 2.7.11.24, 2.7.11.25, 2.7.11.30, 2.7.12.1, 2.7.12.2), encoded by (TGFBR1 and TGFBR2) or (IKBKB and CHUK) or (TRPM7 and TRPM6) or (CSNK2A2 and CSNK2A1) or (CDK8 and CDK19) or (RAF1 and BRAF) or CAMKK1 or PRKAR2B or MAP3K14 or MAP3K9 or CDKL3 or MARK4 or CDKL5 or CAMK1G or CDK11A or DYRK4 or MAP4K3 or MAP4K5 or CLK1 or PRKCH or VRK2 or MAP2K3 or DAPK2 or TRIO or MAPK9 or EIF2AK2 or CDK14 or CAMK2B or RIOK2 or CDK17 or WNK1 or HIPK2 or PKN2 or MAP2K4 or SLK or PRKCQ or CDK13 or PRKCZ or ROCK1 or MAST4 or MAPK6 or TESK2 or CSNK2A2 or CAMK2A or MAP4K4 or RPS6KA2 or MYO3B or PRKACA or RPS6KA6 or SPEG or MARK2 or STK10 or MAP3K13 or NUAK1 or MARK3 or MAP2K7 or PAK3 or ARAF or MKNK1 or MOK or STK17B or ULK2 or MAP3K4 or MAST2 or EIF2AK1 or NLK or AURKA or MAPKAPK5 or IRAK3 or MAP3K20 or MAP3K1 or MYO3A or SRPK1 or CDC7 or MAST3 or MKNK2 or MAPK1 or CDKL1 or VRK1 or RPS6KA5 or SGK2 or STK4 or CSNK2A1 or PAK5 or RIOK3 or PIM2 or CDK16 or STK24 or MAPK3 or SGK3 or RIPK2 or STK3 or MAP4K1 or DMPK or VRK3 or AURKC or DYRK1B or AKT2 or PRKD2 or MAST1 or CDK6 or PRKAG2 or LIMK1 or TESK1 or MAPK8 or BMPR1A or MAP3K8 or RPS6KB1 or PRKAR1A or MAP2K6 or MAPK10 or HIPK3 or CAMKK2 or MAK or MAPK14 or STK38 or CILK1 or PRP4K or TTK or CERT1 or CLK4 or CSNK1A1 or PRKAR2A or NEK11 or MAPKAPK3 or ACVR2B or NEK4 or ACVR1 or STK16 or PASK or STK25 or PRKD3 or AAK1 or MARK1 or AKT3 or CDK18 or NEK2 or RPS6KA1 or STK11 or SGK1 or NEK6 or NEK9 or MASTL or ACVR2A or CIT or PKN1 or CDK2 or ACVR1C or RIOK1 or GTF2F1 or STK35 or WNK4 or PRKCG or MAP2K2 or DYRK2 or PKMYT1 or EIF2AK4 or RIPK3 or PRKCSH or STK33 or PAK4 or MAP3K10 or PNCK or LATS1 or PRKAB2 or PRKAA1 or DSTYK or DCLK1 or CSNK1G2 or CDK7 or IRAK2 or CAMK1 or ROCK2 or ERN2 or STK26 or TAOK3 or SRPK2 or MAP3K7 or AMHR2 or CDK4 or ACVR1B or NEK3 or RPS6KC1 or CDK9 or PIM1 or RIPK1 or NEK1 or MAP2K5 or PAK6 or CDK15 or PRKG2 or BMPR1B or BMP2K or CDKL2 or ACVRL1 or MAP3K12 or TSSK4 or ULK3 or PDPK1 or MINK1 or CSNK1D or MAPK4 or HUNK or AKT1 or PLK4 or MAP3K6 or PRKACB or DYRK3 or MAP3K21 or CDC42BPA or CAMK2D or PLK2 or MYLK4 or TLK2 or CASK or TAF1 or PSKH2 or CAMK2G or PAK1 or ATM or CHEK1 or TAOK2 or LATS2 or CSNK1G3 or NEK7 or UHMK1 or CAMK4 or STK32B or PRKCA or LRRK1 or TNIK or TTN or CDK20 or MAPK13 or BUB1B or SMG1 or DYRK1A or PINK1 or PSKH1 or KALRN or PKN3 or BRSK1 or TAOK1 or SIK3 or NEK8 or RPS6KA4 or PRKAA2 or TSSK3 or MAPKAPK2 or HIPK1 or STK36 or NUAK2 or PRKCI or SNRK or PRKCD or STK17A or CDK5 or FASTK or PRKACG or WNK2 or MELK or STK32C or ILK or WEE1 or MAPK7 or PRKCB or PLK1 or CDK12 or DAPK3 or ULK4 or MAP4K2 or PBK or MLKL or MAP2K1 or CSNK1G1 or STK32A or BUB1 or MAP3K2 or SIK2 or CDK1 or DCLK2 or PRKCE or CDC42BPG or EIF2AK3 or TP53RK or MOS or OXSR1 or MAP3K11 or PLK3 or BRSK2 or ATR or RPS6KB2 or CLK2 or ULK1 or RPS6KA3 or TSSK6 or ERN1 or GAK or AURKB or CLK3 or CSNK1A1L or PAK2 or MAP3K15 or MAPK15 or LMTK1 or LIMK2 or CAMK1D or RIPK4 or TBK1 or CHEK2 or PRKX or IRAK1 or PRKD1 or SRPK3 or CDK10 or MAPK11 or PRKG1 or BCR or MAPK12 or PRKAR1B or SBK1 or LRRK2 or STK31 or PIK3R4 or WNK3 or DAPK1 or NEK5 or MAP3K5 or IRAK4 or PIM3 or TLK1 or STK39 or CDC42BPB or MAP3K3 or BMPR2 or WHR1 or CSNK2B or CDKL4 or TSSK2 or STK38L or TSSK1B or CSNK1E or WEE2 or CDK11B or CDK3 or PRKDC or IKBKE. KEGG R00162; MetaNetX MNXR106414. Closed in the default model.
- H2O + phosphoprotein -> [protein] + H+ + Pi in the cytosol. MAR09578 (EC 3.1.3.16), encoded by (PPP3CA and PPP3R1) or (PPP2R1A and PPP2CA) or (PPP2CB and PPP2R1A and PPP2R2A) or PPP5C or PHLPP2 or CTDP1 or PPP2R3A or PPP2R2C or DUSP13B or DUSP12 or PHLPP1 or SSH1 or PPEF1 or PPM1F or CDKN3 or PPM1A or PPP3CB or DUSP3 or PTPMT1 or DUSP16 or EPM2A or DUSP22 or PPM1G or PPP6C or PPP1R3C or DUSP1 or DUSP4 or PPP3CC or RPAP2 or STYXL1 or DUSP9 or PPP1R1B or ILKAP or DUSP26 or PPP1R1A or PPP2R1B or PPM1B or DUSP5 or DUSP6 or SSH2 or DUSP10 or DUSP11 or CTDSP1 or CTDSPL or DUSP15 or PPP4C or PPP1R3A or PPEF2 or PPP2R2B or DUSP2 or DUSP23 or SSU72 or DUSP19 or PPM1K or DUSP7 or PPM1M or UBLCP1 or DUSP18 or PPP2R3B or PPM1D or PPP1CA or SSH3 or PPM1E or CTDSP2 or PPP1R2 or DUSP8 or PPP1CC or PPP3R2 or DUSP28 or DUSP29 or DUSP21 or STYXL2 or PPP1CB or PGAM5 or DUSP14. KEGG R00164; MetaNetX MNXR106415. Closed in the default model.

Subsystem: Isolated